One subsystem of KBase model GCF_001908775.1, a genome-scale metabolic model of Xanthomonas hortorum pv. gardneri: 5 reactions and 7 genes.
The model file names no subsystems; reactions are grouped by the subsystem or pathway that their identifiers have in BiGG, VMH, KEGG or MetaCyc, so a group may be only a fragment of its pathway.

reaction | equation | compartment | EC | gene rule | PMID
ATP:D-fructose-1-phosphate 6-phosphotransferase | ATP + D-fructose-1-phosphate <=> ADP + H+ + D-fructose-1,6-bisphosphate | cytosol | 2.7.1.56 | BI317_RS10375 | -
ATP:D-mannose 6-phosphotransferase | ATP + D-Mannose <=> ADP + H+ + D-mannose-6-phosphate | cytosol | 2.7.1.1, 2.7.1.7 | BI317_RS15445 | -
D-Mannose 6-phosphate 1,6-phosphomutase | D-mannose-6-phosphate <=> D-Mannose1-phosphate | cytosol | 5.4.2.8 | BI317_RS04180 and BI317_RS02960 | -
GDP:D-mannose-1-phosphate guanylyltransferase | GDP + D-Mannose1-phosphate <=> Phosphate + GDP-mannose | cytosol | 2.7.7.22 | BI317_RS04175 | -
GDP-mannose 4,6-hydro-lyase (GDP-4-dehydro-6-deoxy-D-mannose-forming) | GDP-mannose => H2O + GDP-4-dehydro-D-rhamnose | cytosol | 4.2.1.47 | BI317_RS04105 and BI317_RS04110 | -

Genes: BI317_RS04105, BI317_RS04110, BI317_RS10375, BI317_RS15445, BI317_RS04175, BI317_RS04180, BI317_RS02960

Subsystem: Fructose and mannose metabolism